Aromatic Compound degradation in Lactobacillus curvatus MRS6
Subsystem of EMBL GEMs Lactobacillus curvatus MRS6, a genome-scale metabolic model of Lactobacillus curvatus MRS6. It holds 4 reactions and 1 gene.
The model file names no subsystems; reactions are grouped by the subsystem or pathway that their identifiers have in BiGG, VMH, KEGG or MetaCyc, so a group may be only a fragment of its pathway.

1. Benzoylsuccinyl-CoA thiolase
   CoA + 4 H+ + O-Succinylbenzoyl-CoA ⇌ Succinyl-CoA + Benzoyl-CoA  (cytosol)

2. Benzyl alcohol dehydrogenase, EC 1.1.1.90
   NAD+ + Benzyl alcohol ⇌ H+ + NADH + Benzaldehyde  (cytosol)
   Genes: WP_089556946.1

3. Benzaldehyde dehydrogenase, EC 1.2.1.29
   H2O + NAD+ + Benzaldehyde → 2 H+ + NADH + Benzoate  (cytosol)

4. Benzoate CoA ligase, EC 6.2.1.25
   ATP + CoA + 4 H+ + Benzoate → AMP + Diphosphate + Benzoyl-CoA  (cytosol)